AGORA2 Bacteroides vulgatus mpk: Glyoxylate and dicarboxylate metabolism
Organism: Bacteroides vulgatus mpk
5 reactions and 5 genes.

1. Glycolaldehyde dehydrogenase, EC 1.2.1.21
   glycolaldehyde + H2O + NAD+ <-> glycolate + 2 H+ + NADH  (cytosol)
   Genes: Bacteroides_vulgatus_mpk__.RAST.CDS.296

2. Glycolate dehydrogenase (NAD), EC 1.1.1.26
   glyoxylate + H+ + NADH -> glycolate + NAD+  (cytosol)
   Genes: Bacteroides_vulgatus_mpk__.RAST.CDS.4544 and Bacteroides_vulgatus_mpk__.RAST.CDS.4544

3. Glycolate Dehydrogenase (NADP), EC 1.1.1.79
   glyoxylate + H+ + NADPH -> glycolate + NADP+  (cytosol)
   Genes: Bacteroides_vulgatus_mpk__.RAST.CDS.4544 and Bacteroides_vulgatus_mpk__.RAST.CDS.4544

4. lacaldehyde reductase (S-propane-1,2-diol forming), EC 1.1.1.77
   H+ + (S)-lactaldehyde + NADH <-> (S)-propane-1,2-diol + NAD+  (cytosol)
   Genes: Bacteroides_vulgatus_mpk__.RAST.CDS.1199

5. Phosphoglycolate Phosphatase, EC 3.1.3.18
   2-phosphonatoglycolate(3-) + H2O -> glycolate + phosphate  (cytosol)
   Genes: Bacteroides_vulgatus_mpk__.RAST.CDS.1725 or Bacteroides_vulgatus_mpk__.RAST.CDS.1434